D-Glutamine and D-glutamate metabolism in Pseudoalteromonas rubra
Subsystem of KBase model GCF_001482385.1, a genome-scale metabolic model of Pseudoalteromonas rubra. It holds 3 reactions and 3 genes.
The model file names no subsystems; reactions are grouped by the subsystem or pathway that their identifiers have in BiGG, VMH, KEGG or MetaCyc, so a group may be only a fragment of its pathway.

1. UDP-N-acetylmuramate:L-alanine ligase (ADP-forming) (rxn02286_c0), EC 6.3.2.8
   ATP + L-Alanine + UDP-MurNAc => ADP + Phosphate + H+ + UDP-N-acetylmuramoyl-L-alanine  (cytosol)
   Genes: AT705_RS10075

2. UDP-N-acetylmuramoyl-L-alanine:D-glutamate ligase(ADP-forming) (rxn02008_c0), EC 6.3.2.9
   ATP + D-Glutamate + UDP-N-acetylmuramoyl-L-alanine => ADP + Phosphate + H+ + UDP-N-acetylmuramoyl-L-alanyl-D-glutamate  (cytosol)
   Genes: AT705_RS10090

3. glutamate racemase (rxn00193_c0), EC 5.1.1.3
   L-Glutamate <=> D-Glutamate  (cytosol)
   Genes: AT705_RS13805